alpha-tomatine degradation in an organism or community that the file does not name
Subsystem of GCF_000203855.3_ASM20385v3_genomic (zimmmermann-kogadeeva-group/GEMsembler), a genome-scale metabolic model of an organism or community that the file does not name. It holds 15 reactions and 1 gene.

1. cellobiose glucohydrolase (rxn00020_c0), EC 3.2.1.21
   H2O + CELB → 2 beta-D-Glucose  (cytosol)
   Genes: NC_004567.2_3244334_3242973

2. cellobiose glucohydrolase (rxn00222_c0), EC 3.2.1.21
   H2O + CELB → 2 D-Glucose  (cytosol)
   Genes: NC_004567.2_3244334_3242973

3. beta-glucosidase (methyl-alpha-D-glucoside) (rxn09978_c0), EC 3.2.1.21
   H2O + alpha-Methyl-D-glucoside ⇌ D-Glucose + Methanol  (cytosol)
   Genes: NC_004567.2_3244334_3242973

4. beta-glucosidase (rxn09979_c0), EC 3.2.1.21
   H2O + beta-Methylglucoside ⇌ D-Glucose + Methanol  (cytosol)
   Genes: NC_004567.2_3244334_3242973

5. beta-D-Glucosyl-2-coumarinate glucohydrolase (rxn03402_c0), EC 3.2.1.21
   H2O + beta-D-Glucosyl-2-coumarinate → D-Glucose + 2-Coumarinate  (cytosol)
   Genes: NC_004567.2_3244334_3242973

6. D-Glucoside glucohydrolase (rxn06403_c0), EC 3.2.1.21
   H2O + D-Glucoside → D-Glucose + ROH  (cytosol)
   Genes: NC_004567.2_3244334_3242973

7. Cyanoglycoside glucohydrolase (rxn06823_c0), EC 3.2.1.21
   H2O + Cyanoglycoside → D-Glucose + Cyanohydrin  (cytosol)
   Genes: NC_004567.2_3244334_3242973
   KEGG R04949; MetaNetX MNXR109242

8. cellobiose glucohydrolase (rxn15007_c0), EC 3.2.1.21
   H2O + beta-Cellobiose → 2 beta-D-Glucose  (cytosol)
   Genes: NC_004567.2_3244334_3242973

9. cellobiose glucohydrolase (rxn15033_c0), EC 3.2.1.21
   H2O + alpha-Cellobiose → 2 ALPHA-D-GLUCOSE  (cytosol)
   Genes: NC_004567.2_3244334_3242973

10. Cyanoglycoside glucohydrolase (rxn15501_c0), EC 3.2.1.21
   H2O + Cyanoglycoside → beta-D-Glucose + Cyanohydrin  (cytosol)
   Genes: NC_004567.2_3244334_3242973

11. Cyanoglycoside glucohydrolase (rxn15502_c0), EC 3.2.1.21
   H2O + Cyanoglycoside → Cyanohydrin + ALPHA-D-GLUCOSE  (cytosol)
   Genes: NC_004567.2_3244334_3242973

12. beta-D-Glucosyl-2-coumarinate glucohydrolase (rxn15505_c0), EC 3.2.1.21
   H2O + beta-D-Glucosyl-2-coumarinate → beta-D-Glucose + 2-Coumarinate  (cytosol)
   Genes: NC_004567.2_3244334_3242973

13. beta-D-Glucosyl-2-coumarinate glucohydrolase (rxn15506_c0), EC 3.2.1.21
   H2O + beta-D-Glucosyl-2-coumarinate → 2-Coumarinate + ALPHA-D-GLUCOSE  (cytosol)
   Genes: NC_004567.2_3244334_3242973

14. 1,4-beta-D-Glucan glucohydrolase (rxn15575_c0), EC 3.2.1.21
   H2O + Cellulose → beta-D-Glucose  (cytosol)
   Genes: NC_004567.2_3244334_3242973

15. Extracellular cellulose degradation (rxn90112_c0), EC 3.2.1.21
   499 H2O + Cellulose-e0 → 500 D-Glucose  (extracellular space)
   Genes: NC_004567.2_3244334_3242973